One subsystem of EMBL GEMs Granulicatella elegans ATCC 700633, a genome-scale metabolic model of Granulicatella elegans ATCC 700633: 34 reactions and 1 gene.
The model file names no subsystems; reactions are grouped by the subsystem or pathway that their identifiers have in BiGG, VMH, KEGG or MetaCyc, so a group may be only a fragment of its pathway.

1. 23cAMP transport via diffusion (extracellular to periplasm)
   2',3'-Cyclic AMP [extracellular space] <=> 2',3'-Cyclic AMP [periplasm]

2. 23cCMP transport via diffusion (extracellular to periplasm)
   2',3'-Cyclic CMP [extracellular space] <=> 2',3'-Cyclic CMP [periplasm]

3. 23cGMP transport via diffusion (extracellular to periplasm)
   2',3'-Cyclic GMP [extracellular space] <=> 2',3'-Cyclic GMP [periplasm]

4. 23cUMP transport via diffusion (extracellular to periplasm)
   2',3'-Cyclic UMP [extracellular space] <=> 2',3'-Cyclic UMP [periplasm]

5. LalaDgluMdapDala (pentapeptide) transport via diffusion (extracellular to periplasm)
   L-alanine-D-glutamate-meso-2,6-diaminoheptanedioate-D-alanine [extracellular space] <=> L-alanine-D-glutamate-meso-2,6-diaminoheptanedioate-D-alanine [periplasm]

6. Acetaldehyde transport via diffusion (extracellular to periplasm)
   Acetaldehyde [extracellular space] <=> Acetaldehyde [periplasm]

7. N-acetylmuramate transport via diffusion (extracellular to periplasm)
   N-Acetylmuramate [extracellular space] => N-Acetylmuramate [periplasm]

8. Adenine transport via diffusion (extracellular to periplasm)
   Adenine [extracellular space] <=> Adenine [periplasm]

9. Aminoimidazole riboside transport via diffusion extracellular to periplasm
   Aminoimidazole-riboside [extracellular space] <=> Aminoimidazole-riboside [periplasm]

10. GlcNAc-anhMurNAc transport via diffusion (extracellular to periplasm)
   N-Acetyl-D-glucosamine(anhydrous)N-Acetylmuramic acid [extracellular space] <=> N-Acetyl-D-glucosamine(anhydrous)N-Acetylmuramic acid [periplasm]

11. L-arginine transport via diffusion (extracellular to periplasm)
   L-Arginine [extracellular space] <=> L-Arginine [periplasm]

12. L-ascorbate transport via diffusion (extracellular to periplasm)
   L-Ascorbate [extracellular space] <=> L-Ascorbate [periplasm]

13. Cadmium (Cd+2) transport via diffusion (extracellular to periplasm)
   Cadmium [extracellular space] <=> Cadmium [periplasm]

14. Chloride (Cl-1) transport via diffusion (extracellular to periplasm)
   Chloride [extracellular space] <=> Chloride [periplasm]

15. L-carnitine transport via diffusion (extracellular to periplasm)
   L-Carnitine [extracellular space] <=> L-Carnitine [periplasm]

16. Cytidine transport via diffusion (extracellular to periplasm)
   Cytidine [extracellular space] <=> Cytidine [periplasm]

17. D-Alanine transport via diffusion (extracellular to periplasm)
   D-Alanine [extracellular space] <=> D-Alanine [periplasm]

18. D-arabinose transport via diffusion (extracellular to periplasm)
   D Arabinose [extracellular space] <=> D Arabinose [periplasm]
   Genes: WP_084443509.1

19. Ethanol transport via diffusion (extracellular to periplasm)
   Ethanol [extracellular space] <=> Ethanol [periplasm]

20. Iron (II) transport via diffusion (extracellular to periplasm)
   Fe2+ [extracellular space] <=> Fe2+ [periplasm]

21. Glycero-3-phosphoethanolamine transport via diffusion (extracellular to periplasm)
   Sn-Glycero-3-phosphoethanolamine [extracellular space] <=> Sn-Glycero-3-phosphoethanolamine [periplasm]

22. Glycerophoglycerol transport via diffusion (extracellular to periplasm)
   Glycerophosphoglycerol [extracellular space] <=> Glycerophosphoglycerol [periplasm]

23. D-glucuronat transport via diffusion (extracellular to periplasm)
   D-Glucuronate [extracellular space] <=> D-Glucuronate [periplasm]

24. Guanosine transport via diffusion (extracellular to periplasm)
   Guanosine [extracellular space] <=> Guanosine [periplasm]

25. H2O transport via diffusion (extracellular to periplasm)
   H2O [extracellular space] <=> H2O [periplasm]
   Genes: none (spontaneous)

26. L-histidine transport via diffusion (extracellular to periplasm)
   L-Histidine [extracellular space] <=> L-Histidine [periplasm]

27. Potassium transport via diffusion (extracellular to periplasm)
   Potassium [extracellular space] <=> Potassium [periplasm]

28. Melibiose transport via diffusion (extracellular to periplasm)
   Melibiose [extracellular space] <=> Melibiose [periplasm]

29. Magnesium (Mg+2) transport via diffusion (extracellular to periplasm)
   Magnesium [extracellular space] <=> Magnesium [periplasm]

30. Ammonia transport via diffusion (extracellular to periplasm)
   Ammonium [extracellular space] <=> Ammonium [periplasm]
   Genes: none (spontaneous)

31. Nitrite transport via diffusion (extracellular to periplasm)
   Nitrite [extracellular space] <=> Nitrite [periplasm]

32. Phosphate transport via diffusion (extracellular to periplasm)
   Phosphate [extracellular space] <=> Phosphate [periplasm]

33. Quinate transport via diffusion (extracellular to periplasm)
   Quinate [extracellular space] <=> Quinate [periplasm]

34. Sucrose transport transport via diffusion (extracellular to periplasm)
   Sucrose [extracellular space] <=> Sucrose [periplasm]

Subsystem: Transport, Outer Membrane Porin